# Cysteine and methionine metabolism - Cryptococcus deneoformans B-3501A
KEGG pathway cnb00270
Organism: Cryptococcus deneoformans B-3501A (Eukaryotes > Fungi > Basidiomycetes > Tremellomycetes)
Derived from the reference map by orthology, which does not show that the pathway is active here.
Class: Metabolism > Amino acid metabolism

Cysteine and methionine are sulfur-containing amino acids. Cysteine is synthesized from serine through different pathways in different organism groups. In bacteria and plants, cysteine is converted from serine (via acetylserine) by transfer of hydrogen sulfide. In animals, methionine-derived homocysteine is used as sulfur source and its condensation product with serine (cystathionine) is converted to cysteine. Cysteine is metabolized to pyruvate in multiple routes. Methionine is an essential amino acid, which animals cannot synthesize. In bacteria and plants, methionine is synthesized from aspartate. S-Adenosylmethionine (SAM), synthesized from methionine and ATP, is a methyl group donor in many important transfer reactions including DNA methylation for regulation of gene expression. SAM may also be used to regenerate methionine in the methionine salvage pathway.

Cysteine biosynthesis, homocysteine + serine => cysteine (module M00338, complete in this genome):
1) L-Serine + L-Homocysteine => L-Cystathionine. L-Serine + L-Homocysteine <=> L-Cystathionine + H2O (R01290, EC 4.2.1.22). Catalysed by cystathionine beta-synthase: CNBA5980.
2) L-Cystathionine <=> L-Cysteine. L-Cystathionine + H2O <=> L-Cysteine + Ammonia + 2-Oxobutanoate (R01001, EC 4.4.1.1). Catalysed by cystathionine gamma-lyase: CNBN1680.

Methionine salvage pathway (module M00034, partly present):
1) L-Methionine => S-Adenosyl-L-methionine. Orthophosphate + Diphosphate + S-Adenosyl-L-methionine <=> ATP + L-Methionine + H2O (R00177, EC 2.5.1.6). Catalysed by S-adenosylmethionine synthetase: CNBA3860, CNBB3480.
2) S-Adenosyl-L-methionine => S-Adenosylmethioninamine. S-Adenosyl-L-methionine + H+ <=> S-Adenosylmethioninamine + CO2 (R00178, EC 4.1.1.50). Catalysed by S-adenosylmethionine decarboxylase: CNBA0130.
3) S-Adenosylmethioninamine => 5'-Methylthioadenosine. S-Adenosylmethioninamine + Putrescine <=> 5'-Methylthioadenosine + Spermidine (R01920, EC 2.5.1.16). Catalysed by spermidine synthase / saccharopine dehydrogenase (NADP+, L-glutamate-forming): CNBG3640.
4) 5'-Methylthioadenosine => 5-Methylthio-D-ribose. Reaction R01401. No gene is listed for this step.
5) 5-Methylthio-D-ribose => S-Methyl-5-thio-D-ribose 1-phosphate. Reaction R04143. No gene is listed for this step.
- Alternative to steps 4-5: 5'-Methylthioadenosine => S-Methyl-5-thio-D-ribose 1-phosphate. 5'-Methylthioadenosine + Orthophosphate <=> Adenine + S-Methyl-5-thio-D-ribose 1-phosphate (R01402, EC 2.4.2.28). Catalysed by 5'-methylthioadenosine phosphorylase: CNBA1480.
6) S-Methyl-5-thio-D-ribose 1-phosphate <=> S-Methyl-5-thio-D-ribulose 1-phosphate (R04420, EC 5.3.1.23). Catalysed by methylthioribose-1-phosphate isomerase: CNBH2610.
7) S-Methyl-5-thio-D-ribulose 1-phosphate => 2,3-Diketo-5-methylthiopentyl-1-phosphate. S-Methyl-5-thio-D-ribulose 1-phosphate <=> 2,3-Diketo-5-methylthiopentyl-1-phosphate + H2O (R07392, EC 4.2.1.109). Catalysed by methylthioribulose-1-phosphate dehydratase: CNBL2300.
8) 2,3-Diketo-5-methylthiopentyl-1-phosphate => 2-Hydroxy-3-keto-5-methylthiopentenyl-1-phosphate. Reaction R07393. No gene is listed for this step.
9) 2-Hydroxy-3-keto-5-methylthiopentenyl-1-phosphate => 1,2-Dihydroxy-5-(methylthio)pent-1-en-3-one. Reaction R07394. No gene is listed for this step.
10) 1,2-Dihydroxy-5-(methylthio)pent-1-en-3-one => 4-Methylthio-2-oxobutanoic acid. 1,2-Dihydroxy-5-(methylthio)pent-1-en-3-one + Oxygen <=> 4-Methylthio-2-oxobutanoic acid + Formate (R07364, EC 1.13.11.54). Catalysed by 1,2-dihydroxy-3-keto-5-methylthiopentene dioxygenase: CNBI3200.
11) 4-Methylthio-2-oxobutanoic acid => L-Methionine. Reaction R07396 or R12507. No gene is listed for this step.

Methionine biosynthesis, aspartate => homoserine => methionine (module M00017, partly present):
1) L-Aspartate => 4-Phospho-L-aspartate. ATP + L-Aspartate <=> ADP + 4-Phospho-L-aspartate (R00480, EC 2.7.2.4). Catalysed by aspartate kinase: CNBH1910.
2) 4-Phospho-L-aspartate => L-Aspartate 4-semialdehyde. L-Aspartate 4-semialdehyde + Orthophosphate + NADP+ <=> 4-Phospho-L-aspartate + NADPH + H+ (R02291, EC 1.2.1.11). Catalysed by aspartate-semialdehyde dehydrogenase: CNBA2300.
3) L-Aspartate 4-semialdehyde <=> L-Homoserine. L-Homoserine + NAD+ <=> L-Aspartate 4-semialdehyde + NADH + H+ (R01773, EC 1.1.1.3). Catalysed by homoserine dehydrogenase: CNBJ1420. Alternatively: L-Homoserine + NADP+ <=> L-Aspartate 4-semialdehyde + NADPH + H+ (R01775, EC 1.1.1.3). Catalysed by homoserine dehydrogenase: CNBJ1420.
4) L-Homoserine <=> O-Succinyl-L-homoserine. Succinyl-CoA + L-Homoserine <=> CoA + O-Succinyl-L-homoserine (R01777, EC 2.3.1.46). Catalysed by homoserine O-acetyltransferase/O-succinyltransferase: CNBI1850.
5) O-Succinyl-L-homoserine => L-Cystathionine. O-Succinyl-L-homoserine + L-Cysteine <=> L-Cystathionine + Succinate (R03260, EC 2.5.1.48). Catalysed by cystathionine gamma-synthase: CNBC6060.
6) From the product of step 3: L-Homoserine => O-Phospho-L-homoserine. ATP + L-Homoserine <=> ADP + O-Phospho-L-homoserine (R01771, EC 2.7.1.39). Catalysed by homoserine kinase: CNBH2800.
7) O-Phospho-L-homoserine => L-Cystathionine. Reaction R13363. No gene is listed for this step.
8) L-Cystathionine => L-Homocysteine. Reaction R01286. No gene is listed for this step.
9) L-Homocysteine => L-Methionine. 5-Methyltetrahydropteroyltri-L-glutamate + L-Homocysteine <=> Tetrahydropteroyltri-L-glutamate + L-Methionine (R04405, EC 2.1.1.14). Catalysed by 5-methyltetrahydropteroyltriglutamate--homocysteine methyltransferase: CNBK1240.

Further reactions:
- S-Adenosyl-L-homocysteine => L-Homocysteine. S-Adenosyl-L-homocysteine + H2O <=> Adenosine + L-Homocysteine (R00192, EC 3.13.2.1). Catalysed by adenosylhomocysteinase: CNBD5970.
- S-Adenosyl-L-methionine => 1-Aminocyclopropane-1-carboxylate. S-Adenosyl-L-methionine <=> 1-Aminocyclopropane-1-carboxylate + 5'-Methylthioadenosine (R00179, EC 4.4.1.14). Catalysed by 1-aminocyclopropane-1-carboxylate synthase: CNBK1490.
- O-Acetyl-L-serine + Hydrogen sulfide => L-Cysteine. O-Acetyl-L-serine + Hydrogen sulfide <=> L-Cysteine + Acetate (R00897, EC 2.5.1.47). Catalysed by cysteine synthase: CNBL2560, CNBI0940.
- 1,2-Dihydroxy-5-(methylthio)pent-1-en-3-one => 3-(Methylthio)propanoate. 1,2-Dihydroxy-5-(methylthio)pent-1-en-3-one + Oxygen <=> 3-(Methylthio)propanoate + Formate + CO (R07363, EC 1.13.11.53). Catalysed by 1,2-dihydroxy-3-keto-5-methylthiopentene dioxygenase: CNBI3200.
- L-Homocysteine => L-Methionine. S-Methyl-L-methionine + L-Homocysteine <=> 2 L-Methionine (R11063, EC 2.1.1.10). Catalysed by homocysteine S-methyltransferase: CNBJ0940.
- L-Homoserine => O-Acetyl-L-homoserine. Acetyl-CoA + L-Homoserine <=> CoA + O-Acetyl-L-homoserine (R01776, EC 2.3.1.31). Catalysed by homoserine O-acetyltransferase/O-succinyltransferase: CNBI1850.
- O-Acetyl-L-homoserine => L-Homocysteine. O-Acetyl-L-homoserine + Thiosulfate + Thioredoxin + H+ <=> L-Homocysteine + Sulfite + Thioredoxin disulfide + Acetate (R02026). Catalysed by cystathionine gamma-synthase: CNBC6060.
- O-Acetyl-L-homoserine => L-Cystathionine. O-Acetyl-L-homoserine + L-Cysteine <=> L-Cystathionine + Acetate (R03217, EC 2.5.1.48). Catalysed by cystathionine gamma-synthase: CNBC6060.
- O-Succinyl-L-homoserine => 2-Oxobutanoate. O-Succinyl-L-homoserine + H2O <=> 2-Oxobutanoate + Succinate + Ammonia (R00999, EC 2.5.1.48). Catalysed by cystathionine gamma-synthase: CNBC6060.
- 2-Oxobutanoate <=> (S)-2-Aminobutanoate. (S)-2-Aminobutanoate + 2-Oxoglutarate <=> 2-Oxobutanoate + L-Glutamate (R10991, EC 2.6.1.42). Catalysed by branched-chain amino acid aminotransferase: CNBL3080, CNBN0970.
- (S)-2-Aminobutanoate => gamma-L-Glutamyl-L-2-aminobutyrate. ATP + L-Glutamate + (S)-2-Aminobutanoate <=> ADP + Orthophosphate + gamma-L-Glutamyl-L-2-aminobutyrate (R10993, EC 6.3.2.2). Catalysed by glutamate---cysteine ligase catalytic subunit: CNBN0330.
- gamma-L-Glutamyl-L-2-aminobutyrate => Ophthalmate. ATP + gamma-L-Glutamyl-L-2-aminobutyrate + Glycine <=> ADP + Orthophosphate + Ophthalmate (R10994, EC 6.3.2.3). Catalysed by glutathione synthase: CNBJ2660.
- O-Succinyl-L-homoserine => L-Homocysteine. O-Succinyl-L-homoserine + Hydrogen sulfide <=> L-Homocysteine + Succinate (R01288, EC 2.5.1.48). Catalysed by cystathionine gamma-synthase: CNBC6060.
- L-Cysteine <=> Pyruvate. L-Cysteine + H2O <=> Hydrogen sulfide + Pyruvate + Ammonia (R00782, EC 4.4.1.1). Catalysed by cystathionine gamma-lyase: CNBN1680.
- 3-Sulfino-L-alanine => 3-Sulfinylpyruvate. 3-Sulfino-L-alanine + 2-Oxoglutarate <=> 3-Sulfinylpyruvate + L-Glutamate (R02619, EC 2.6.1.1). Catalysed by aspartate aminotransferase, mitochondrial: CNBM0840, CNBE1690, CNBM0360.
- Mercaptopyruvate => Pyruvate. Mercaptopyruvate + Thioredoxin <=> Hydrogen sulfide + Pyruvate + Thioredoxin disulfide (R03105, EC 2.8.1.2). Catalysed by thiosulfate/3-mercaptopyruvate sulfurtransferase: CNBD2630.
- L-Cysteine <=> Mercaptopyruvate. L-Cysteine + 2-Oxoglutarate <=> Mercaptopyruvate + Glutamate (R00896, EC 2.6.1.1). Catalysed by aspartate aminotransferase, mitochondrial: CNBM0840, CNBE1690, CNBM0360.
- L-Cysteate <=> 3-Sulfopyruvate. L-Cysteate + 2-Oxoglutarate <=> 3-Sulfopyruvate + L-Glutamate (R02433, EC 2.6.1.1). Catalysed by aspartate aminotransferase, mitochondrial: CNBM0840, CNBE1690, CNBM0360.
- L-Cystine => Thiocysteine. L-Cystine + H2O <=> Pyruvate + Ammonia + Thiocysteine (R02408, EC 4.4.1.1). Catalysed by cystathionine gamma-lyase: CNBN1680.
- L-Serine => Dehydroalanine. L-Serine <=> Dehydroalanine + H2O (R00590, EC 4.3.1.17). Catalysed by L-serine/L-threonine ammonia-lyase: CNBE2390, CNBK3250.
- O-Phospho-L-serine <=> 3-Phosphonooxypyruvate. O-Phospho-L-serine + 2-Oxoglutarate <=> 3-Phosphonooxypyruvate + L-Glutamate (R04173, EC 2.6.1.52). Catalysed by phosphoserine aminotransferase: CNBL0630.
- 3-Phosphonooxypyruvate <=> 3-Phospho-D-glycerate. 3-Phospho-D-glycerate + NAD+ <=> 3-Phosphonooxypyruvate + NADH + H+ (R01513, EC 1.1.1.95). Catalysed by D-3-phosphoglycerate dehydrogenase / 2-oxoglutarate reductase: CNBA7340.
- O-Phospho-L-serine => L-Cysteine. O-Phospho-L-serine + Hydrogen sulfide <=> L-Cysteine + Orthophosphate (R07274, EC 2.5.1.47). Catalysed by cysteine synthase: CNBL2560, CNBI0940.
- 1-Aminocyclopropane-1-carboxylate => 2-Oxobutanoate. 1-Aminocyclopropane-1-carboxylate + H2O <=> 2-Oxobutanoate + Ammonia (R00997, EC 3.5.99.7). Catalysed by 1-aminocyclopropane-1-carboxylate deaminase: CNBB5480.
- L-Methionine S-oxide => L-Methionine. L-Methionine + Thioredoxin disulfide + H2O <=> L-Methionine S-oxide + Thioredoxin (R02025, EC 1.8.4.14). Catalysed by L-methionine (R)-S-oxide reductase: CNBN1100.
- (2R)-3-Sulfolactate <=> 3-Sulfopyruvate. (2R)-3-Sulfolactate + NAD+ <=> 3-Sulfopyruvate + NADH + H+ (R07136, EC 1.1.1.37). Catalysed by malate dehydrogenase: CNBG1280, CNBG1650.

Other genes on the map:
- CNBF0280: hypothetical protein [K00838; EC 2.6.1.57, 2.6.1.39, 2.6.1.27, 2.6.1.5]
- CNBB2510: hypothetical protein [K00838; EC 2.6.1.57, 2.6.1.39, 2.6.1.27, 2.6.1.5]
- CNBB2710: hypothetical protein [K00838; EC 2.6.1.57, 2.6.1.39, 2.6.1.27, 2.6.1.5]

Compounds on the reference map, across all species:
S-Adenosyl-L-methionine; S-Adenosyl-L-homocysteine; Pyruvate; L-Alanine; L-Aspartate; Glutathione; Sulfate; L-Serine; L-Methionine; Sulfite; L-Cysteine; 2-Oxobutanoate; L-Homocysteine; 5'-Methylthioadenosine; 3-Phospho-D-glycerate; L-Homoserine; Hydrogen sulfide; Methanethiol; L-Aspartate 4-semialdehyde; L-Cystine; L-Cysteate; 3-Sulfino-L-alanine; D-Cysteine; Mercaptopyruvate; O-Acetyl-L-serine; O-Phospho-L-serine; O-Acetyl-L-homoserine; O-Succinyl-L-homoserine; S-Adenosylmethioninamine; 4-Methylthio-2-oxobutanoic acid; 1-Aminocyclopropane-1-carboxylate; L-Homocystine; Thiocysteine; Dehydroalanine; L-Cystathionine; (S)-2-Aminobutanoate; L-Methionine S-oxide; 4-Phospho-L-aspartate; 5-Methylthio-D-ribose; N-Formylmethionine; 3-Phosphonooxypyruvate; S-Inosyl-L-homocysteine; S-Ribosyl-L-homocysteine; S-Methyl-5-thio-D-ribose 1-phosphate; S-Methyl-5-thio-D-ribulose 1-phosphate; Nicotianamine; Aminoacyl-L-methionine; S-Glutathionyl-L-cysteine; 3-Sulfinylpyruvate; 3-Sulfopyruvate; 3-Mercaptolactate; S-Sulfo-L-cysteine; Ethylene; 3-(Methylthio)propanoate; Sulfur dioxide; 1-Deoxy-D-xylulose 5-phosphate; HSO3-; (S)-3-Sulfolactate; (2R)-3-Sulfolactate; 1,2-Dihydroxy-5-(methylthio)pent-1-en-3-one; 2,3-Diketo-5-methylthiopentyl-1-phosphate; 2-Hydroxy-3-keto-5-methylthiopentenyl-1-phosphate; N-Acyl-L-homoserine lactone; 5'-S-Methyl-5'-thioinosine; gamma-L-Glutamyl-L-2-aminobutyrate; Ophthalmate; S-Methyl-1-thio-D-xylulose 5-phosphate

Modules complete in this genome:
- Cysteine biosynthesis, homocysteine + serine => cysteine (M00338)

Related pathways:
- Glycolysis / Gluconeogenesis; Alanine, aspartate and glutamate metabolism; Glycine, serine and threonine metabolism; Valine, leucine and isoleucine biosynthesis; Taurine and hypotaurine metabolism; Glutathione metabolism; Pyruvate metabolism; Propanoate metabolism; Pantothenate and CoA biosynthesis; Terpenoid backbone biosynthesis; Sulfur metabolism
